AGORA2 Enterococcus faecalis T4: Glyoxylate and dicarboxylate metabolism
Organism: Enterococcus faecalis T4
3 reactions and 2 genes.

- 2-phosphonatoglycolate(3-) + Water => glycolate + hydrogenphosphate in the cytosol. Phosphoglycolate Phosphatase (EC 3.1.3.18), encoded by WUA_RS16095.
- 2-Hydroxy-3-oxopropanoate + proton + Nicotinamide adenine dinucleotide - reduced => D-glycerate + Nicotinamide adenine dinucleotide in the cytosol. tartronate semialdehyde reductase irreversible, encoded by WUA_RS15930.
- 2-Hydroxy-3-oxopropanoate + proton + Nicotinamide adenine dinucleotide phosphate - reduced <=> D-glycerate + Nicotinamide adenine dinucleotide phosphate in the cytosol. tartronate semialdehyde reductase, NADP (EC 1.1.1.60), encoded by WUA_RS15930.

Genes: WUA_RS16095, WUA_RS15930